miBC2022_Pumilibacter_muris_CLA_AA_M08-draft (thh32/MiMiC2): TCA cycle VI (Helicobacter)
Organism: an organism or community that the file does not name
16 reactions and 4 genes.

reaction | equation | compartment | EC | gene rule | PMID
rxn00256_c0: acetyl-CoA:oxaloacetate C-acetyltransferase (thioester-hydrolysing) | H2O + Acetyl-CoA + Oxaloacetate → H+ + CoA + Citrate | cytosol | 2.3.3.16, 2.3.3.1, 4.1.3.7 | NODE_1_length_542186_cov_348.989008_158300_159664 | -
rxn00973_c0: citrate hydroxymutase | Citrate ⇌ Isocitrate | cytosol | 4.2.1.3, 4.2.1.4 | NODE_3_length_264418_cov_367.729160_202343_204253 | -
rxn00198_c0: Isocitrate:NADP+ oxidoreductase (decarboxylating) | NADP + Isocitrate → CO2 + 2-Oxoglutarate + NADPH | cytosol | 1.1.1.42 | NODE_12_length_27404_cov_357.695649_17973_19115 | -
rxn01387_c0: Isocitrate:NADP+ oxidoreductase (decarboxylating) | NADP + Isocitrate ⇌ H+ + NADPH + Oxalosuccinate | cytosol | 1.1.1.42 | NODE_12_length_27404_cov_357.695649_17973_19115 | -
rxn00199_c0: oxalosuccinate carboxy-lyase (2-oxoglutarate-forming) | H+ + Oxalosuccinate → CO2 + 2-Oxoglutarate | cytosol | 1.1.1.42 | NODE_12_length_27404_cov_357.695649_17973_19115 | -
rxn15278_c0: Isocitrate:NADP+ oxidoreductase | NADP + D-threo-Isocitric acid ⇌ H+ + NADPH + Oxalosuccinate | cytosol | 1.1.1.42 | NODE_12_length_27404_cov_357.695649_17973_19115 | -
rxn15279_c0: Isocitrate:NADP+ oxidoreductase | NADP + D-erythro-Isocitric acid ⇌ H+ + NADPH + Oxalosuccinate | cytosol | 1.1.1.42 | NODE_12_length_27404_cov_357.695649_17973_19115 | -
rxn01388_c0: isocitrate hydro-lyase (cis-aconitate-forming) | Isocitrate ⇌ H2O + cis-Aconitate | cytosol | 4.2.1.3, 4.2.1.4 | NODE_3_length_264418_cov_367.729160_202343_204253 | -
rxn00974_c0: citrate hydro-lyase (cis-aconitate-forming) | Citrate ⇌ H2O + cis-Aconitate | cytosol | 4.2.1.3, 4.2.1.4 | NODE_3_length_264418_cov_367.729160_202343_204253 | -
rxn15280_c0: isocitrate hydro-lyase (cis-aconitate-forming) | D-threo-Isocitric acid ⇌ H2O + cis-Aconitate | cytosol | 4.2.1.3, 4.2.1.4 | NODE_3_length_264418_cov_367.729160_202343_204253 | -
rxn15281_c0: isocitrate hydro-lyase (cis-aconitate-forming) | D-erythro-Isocitric acid ⇌ H2O + cis-Aconitate | cytosol | 4.2.1.3, 4.2.1.4 | NODE_3_length_264418_cov_367.729160_202343_204253 | -
rxn15171_c0: citrate hydroxymutase | Citrate ⇌ D-threo-Isocitric acid | cytosol | 4.2.1.3, 4.2.1.4 | NODE_3_length_264418_cov_367.729160_202343_204253 | -
rxn15022_c0: Isocitrate:NADP+ oxidoreductase (decarboxylating) | NADP + D-threo-Isocitric acid → CO2 + 2-Oxoglutarate + NADPH | cytosol | 1.1.1.42 | NODE_12_length_27404_cov_357.695649_17973_19115 | -
rxn15172_c0: citrate hydroxymutase | Citrate ⇌ D-erythro-Isocitric acid | cytosol | 4.2.1.3, 4.2.1.4 | NODE_3_length_264418_cov_367.729160_202343_204253 | -
rxn15023_c0: Isocitrate:NADP+ oxidoreductase (decarboxylating) | NADP + D-erythro-Isocitric acid → CO2 + 2-Oxoglutarate + NADPH | cytosol | 1.1.1.42 | NODE_12_length_27404_cov_357.695649_17973_19115 | -
rxn00799_c0: (S)-malate hydro-lyase (fumarate-forming) | L-Malate ⇌ H2O + Fumarate | cytosol | 4.2.1.2 | NODE_2_length_407529_cov_358.911617_52129_53430 | -